Lysine degradation in an organism or community that the file does not name
Subsystem of S4_minglc_871_04-11-2021 (andreas-wagner-uzh/community-assembly-2022), a genome-scale metabolic model of an organism or community that the file does not name. It holds 9 reactions.
The model file names no subsystems; reactions are grouped by the subsystem or pathway that their identifiers have in BiGG, VMH, KEGG or MetaCyc, so a group may be only a fragment of its pathway.

- NADPH + 2-Oxoglutarate + L-Lysine + H+ => H2O + NADP + Saccharopine in the cytosol. N6-(L-1,3-Dicarboxypropyl)-L-lysine:NADP+ oxidoreductase, no gene assigned.
- H2O + NAD + Saccharopine <=> NADH + L-Glutamate + H+ + Allysine in the cytosol. N6-(L-1,3-Dicarboxypropyl)-L-lysine:NAD+ oxidoreductase, no gene assigned.
- 2-Oxoglutarate + N6-Acetyl-L-lysine <=> L-Glutamate + 2-Oxo-6-acetamidocaproate in the cytosol. N6-Acetyl-L-lysine:2-oxoglutarate aminotransferase, no gene assigned.
- H2O + 2-Oxo-6-acetamidocaproate => Acetate + 2-Oxo-6-aminocaproate in the cytosol. 6-Acetamido-2-oxohexanoate amidohydrolase, no gene assigned.
- NAD + btcoa <=> NADH + H+ + b2coa in the cytosol. Butanoyl-CoA:(acceptor) 2,3-oxidoreductase, no gene assigned.
- H2O + NADP + 2,5-Diaminohexanoate <=> NADPH + NH3 + H+ + 2-Amino-5-oxohexanoate in the cytosol. 2,5-Diaminohexanoate:NADP+ oxidoreductase (deaminating), no gene assigned.
- btcoa + acac <=> but + aacoa in the cytosol. Butanoyl-CoA:acetoacetate CoA-transferase, no gene assigned.
- Acetyl-CoA + L-Lysine <=> CoA + N6-Acetyl-L-lysine in the cytosol. rxn00316, no gene assigned.
- FAD + L-Pipecolate => delta1-Piperideine-6-L-carboxylate + fadh2 in the cytosol. L-Pipecolate:(acceptor) 1,6-oxidoreductase, no gene assigned.